Histidine metabolism in Campylobacter coli 59 2
Subsystem of AGORA2 Campylobacter coli 59 2, a genome-scale metabolic model of Campylobacter coli 59 2, version 2.01. It holds 15 reactions and 15 genes.

1. ATP phosphoribosyltransferase, EC 2.4.2.17
   ATP + 5-Phospho-alpha-D-ribose 1-diphosphate => Diphosphate + 1-(5-Phosphoribosyl)-ATP  (cytosol)
   Genes: 887283.3.198_1.peg

2. phosphoribosyl-ATP pyrophosphatase, EC 3.6.1.31
   H2O + 1-(5-Phosphoribosyl)-ATP => H+ + Diphosphate + 1-(5-Phosphoribosyl)-AMP  (cytosol)
   Genes: 887283.3.205_5_4.peg

3. phosphoribosyl-AMP cyclohydrolase, EC 3.5.4.19
   H2O + 1-(5-Phosphoribosyl)-AMP => 1-(5-Phosphoribosyl)-5-[(5-phosphoribosylamino)methylideneamino]imidazole-4-carboxamide  (cytosol)
   Genes: 887283.3.205_5_4.peg

4. 1-(5-phosphoribosyl)-5-[(5-phosphoribosylamino)methylideneamino)imidazole-4-carboxamide isomerase, EC 5.3.1.16
   1-(5-Phosphoribosyl)-5-[(5-phosphoribosylamino)methylideneamino]imidazole-4-carboxamide <=> 5-[(5-phospho-1-deoxyribulos-1-ylamino)methylideneamino]-1-(5-phosphoribosyl)imidazole-4-carboxamide  (cytosol)
   Genes: 887283.3.202_6.peg

5. Imidazole-glycerol-3-phosphate synthase, EC 2.4.2.-
   L-glutamine + 5-[(5-phospho-1-deoxyribulos-1-ylamino)methylideneamino]-1-(5-phosphoribosyl)imidazole-4-carboxamide => 5-Amino-1-(5-Phospho-D-ribosyl)imidazole-4-carboxamide + D-erythro-1-(Imidazol-4-yl)glycerol 3-phosphate + L-glutamate + H+  (cytosol)
   Genes: 887283.3.1549_7.peg or 887283.3.201_7.peg

6. imidazoleglycerol-phosphate dehydratase, EC 4.2.1.19
   D-erythro-1-(Imidazol-4-yl)glycerol 3-phosphate => H2O + 3-(Imidazol-4-yl)-2-oxopropyl phosphate  (cytosol)
   Genes: 887283.3.200_11_8.peg

7. Histidinol-phosphate aminotransferase (EC 2.6.1.9)
   2-Oxoglutarate + L-Histidinol phosphate <=> L-glutamate + 3-(Imidazol-4-yl)-2-oxopropyl phosphate  (cytosol)
   Genes: 887283.3.245_9.peg

8. formimidoylglutamase, EC 3.5.3.8
   N-Formimidoyl-L-glutamate + H2O + H+ => Formamide + L-glutamate  (cytosol)
   Genes: CCO6_RS03560

9. histidinol-phosphatase, EC 3.1.3.15
   H2O + L-Histidinol phosphate => L-Histidinol + phosphate  (cytosol)
   Genes: 887283.3.200_11_8.peg

10. histidinol dehydrogenase, EC 1.1.1.23
   H2O + L-Histidinol + 2 NAD+ => 3 H+ + L-histidine + 2 NADH  (cytosol)
   Genes: 887283.3.199_15.peg

11. L-histidinol:NAD+ oxidoreductase
   L-Histidinol + NAD+ <=> H+ + L-Histidinal + NADH  (cytosol)
   Genes: (CCO6_RS08165 or WP_002781425.1) or (CCO6_RS08165 or WP_002781425.1)

12. L-histidinal:NAD+ oxidoreductase
   H2O + L-Histidinal + NAD+ => 2 H+ + L-histidine + NADH  (cytosol)
   Genes: (WP_002781425.1 or CCO6_RS08165) or (WP_002781425.1 or CCO6_RS08165)

13. Imidazole Acetaldeyde Dehydrogenase, EC 1.2.1.3
   H2O + imidazole-4-acetaldehyde + NAD+ => 2 H+ + imidazol-4-ylacetate + NADH  (cytosol)
   Genes: aldA

14. iad[c] amidohydrolase, EC 3.5.1.4
   H2O + Indole-3-acetamide => indole-3-acetate + Ammonium  (cytosol)
   Genes: CCO6_RS03875 or CCO6_RS07475

15. N-Formyl-L-aspartate amidohydrolase
   H2O + N-Formyl-L-aspartate <=> L-aspartate + Formate  (cytosol)
   Genes: CCO6_RS05450

Genes: 887283.3.198_1.peg, CCO6_RS03560, 887283.3.199_15.peg, CCO6_RS08165, WP_002781425.1, 887283.3.200_11_8.peg, 887283.3.245_9.peg, 887283.3.1549_7.peg, 887283.3.201_7.peg, aldA, CCO6_RS03875, CCO6_RS07475, CCO6_RS05450, 887283.3.205_5_4.peg, 887283.3.202_6.peg